KBase model GCF_002222615.2: Reactions with no subsystem (part 2 of 2)
Organism: Bacteroides caccae
205 reactions and 181 genes.

100. 8-methyl-3-oxo-decanoyl-ACP:NADP+ oxidoreductase (rxn05368_c0), EC 1.1.1.0
   NADPH + H+ + 8-methyl-3-oxo-decanoyl-ACP <=> NADP + 8-methyl-3-hydroxy-decanoyl-ACP  (cytosol)
   Genes: CGC64_RS17585 and CGC64_RS13995 and CGC64_RS05750

101. 8-methyl-3-hydroxy-decanoyl-ACP hydro-lyase (rxn05369_c0), EC 4.2.1.0
   8-methyl-3-hydroxy-decanoyl-ACP => H2O + 8-methyl-trans-dec-2-enoyl-ACP  (cytosol)

102. 8-methyl-trans-dec-2-enoyl-ACP:NAD+ oxidoreductase (A-specific) (rxn05435_c0), EC 1.3.1.0
   NADH + H+ + 8-methyl-trans-dec-2-enoyl-ACP => NAD + 8-methyl-decanoyl-ACP  (cytosol)
   Genes: CGC64_RS07245

103. 8-methyl-decanoyl-ACP:malonyl-[acyl-carrier-protein] C-acyltransferase (decarboxylating) (rxn05371_c0), EC 2.3.1.0
   Malonyl-acyl-carrierprotein- + 8-methyl-decanoyl-ACP => CO2 + ACP + 10-methyl-3-oxo-dodecanoyl-ACP  (cytosol)
   Genes: CGC64_RS04330 and CGC64_RS11780 and CGC64_RS05935

104. 10-methyl-3-oxo-dodecanoyl-ACP:NADP+ oxidoreductase (rxn05372_c0), EC 1.1.1.0
   NADPH + H+ + 10-methyl-3-oxo-dodecanoyl-ACP <=> NADP + 10-methyl-3-hydroxy-dodecanoyl-ACP  (cytosol)
   Genes: CGC64_RS13995 and CGC64_RS17585 and CGC64_RS05750

105. 10-methyl-3-hydroxy-dodecanoyl-ACP hydro-lyase (rxn05373_c0), EC 4.2.1.0
   10-methyl-3-hydroxy-dodecanoyl-ACP => H2O + 10-methyl-trans-dodec-2-enoyl-ACP  (cytosol)

106. 10-methyl-trans-dodec-2-enoyl-ACP:NAD+ oxidoreductase (A-specific) (rxn05436_c0), EC 1.3.1.0
   NADH + H+ + 10-methyl-trans-dodec-2-enoyl-ACP => NAD + 10-methyl-dodecanoyl-ACP  (cytosol)
   Genes: CGC64_RS07245

107. 10-methyl-dodecanoyl-ACP:malonyl-[acyl-carrier-protein] C-acyltransferase (decarboxylating) (rxn05375_c0), EC 2.3.1.0
   Malonyl-acyl-carrierprotein- + 10-methyl-dodecanoyl-ACP => CO2 + ACP + 12-methyl-3-oxo-tetra-decanoyl-ACP  (cytosol)
   Genes: CGC64_RS05935 and CGC64_RS11780 and CGC64_RS04330

108. 12-methyl-3-oxo-tetra-decanoyl-ACP:NADP+ oxidoreductase (rxn05376_c0), EC 1.1.1.0
   NADPH + H+ + 12-methyl-3-oxo-tetra-decanoyl-ACP <=> NADP + 12-methyl-3-hydroxy-tetra-decanoyl-ACP  (cytosol)
   Genes: CGC64_RS17585 and CGC64_RS13995 and CGC64_RS05750

109. 12-methyl-3-hydroxy-tetra-decanoyl-ACP hydro-lyase (rxn05377_c0), EC 4.2.1.0
   12-methyl-3-hydroxy-tetra-decanoyl-ACP => H2O + 12-methyl-trans-tetra-dec-2-enoyl-ACP  (cytosol)

110. 12-methyl-trans-tetra-dec-2-enoyl-ACP:NAD+ oxidoreductase (A-specific) (rxn05437_c0), EC 1.3.1.0
   NADH + H+ + 12-methyl-trans-tetra-dec-2-enoyl-ACP => NAD + 12-methyl-tetra-decanoyl-ACP  (cytosol)
   Genes: CGC64_RS07245

111. 12-methyl-tetra-decanoyl-ACP:malonyl-[acyl-carrier-protein] C-acyltransferase (decarboxylating) (rxn05379_c0), EC 2.3.1.0
   Malonyl-acyl-carrierprotein- + 12-methyl-tetra-decanoyl-ACP => CO2 + ACP + 14-methyl-3-oxo-hexa-decanoyl-ACP  (cytosol)
   Genes: CGC64_RS05935 and CGC64_RS11780 and CGC64_RS04330

112. 14-methyl-3-oxo-hexa-decanoyl-ACP:NADP+ oxidoreductase (rxn05380_c0), EC 1.1.1.0
   NADPH + H+ + 14-methyl-3-oxo-hexa-decanoyl-ACP <=> NADP + 14-methyl-3-hydroxy-hexa-decanoyl-ACP  (cytosol)
   Genes: CGC64_RS13995 and CGC64_RS17585 and CGC64_RS05750

113. 14-methyl-3-hydroxy-hexa-decanoyl-ACP hydro-lyase (rxn05381_c0), EC 4.2.1.0
   14-methyl-3-hydroxy-hexa-decanoyl-ACP => H2O + 14-methyl-trans-hexa-dec-2-enoyl-ACP  (cytosol)

114. 14-methyl-trans-hexa-dec-2-enoyl-ACP:NAD+ oxidoreductase (A-specific) (rxn05438_c0), EC 1.3.1.0
   NADH + H+ + 14-methyl-trans-hexa-dec-2-enoyl-ACP => NAD + 14-methyl-hexa-decanoyl-ACP  (cytosol)
   Genes: CGC64_RS07245

115. citrate hydroxymutase (rxn00973_c0), EC 4.2.1.3
   Citrate <=> Isocitrate  (cytosol)
   Genes: CGC64_RS18210
   KEGG R01324

116. DNA replication (rxn13783_c0)
   => DNA replication  (cytosol)
   Genes: CGC64_RS00285 and CGC64_RS09375 and CGC64_RS05870 and CGC64_RS02545 and CGC64_RS09590 and CGC64_RS13695 and CGC64_RS05125 and CGC64_RS04735 and CGC64_RS00005 and CGC64_RS16300 and CGC64_RS12295 and CGC64_RS13720 and CGC64_RS13765 and CGC64_RS03060 and CGC64_RS15770 and CGC64_RS15055 and CGC64_RS01955 and CGC64_RS06360

117. aminopeptidase (rxn12637_c0), EC 3.4.13.18
   H2O + gly-asp-L <=> Glycine + L-Aspartate  (cytosol)
   Genes: (CGC64_RS01685 and CGC64_RS12200) or (CGC64_RS16325 and CGC64_RS06870)

118. Gly-Phe aminopeptidase (rxn12846_c0), EC 3.4.11.2
   H2O + Gly-Phe <=> Glycine + L-Phenylalanine  (cytosol)
   Genes: (CGC64_RS01685 and CGC64_RS12200) or (CGC64_RS16325 and CGC64_RS06870)

119. aminopeptidase (rxn12641_c0), EC 3.4.13.18
   H2O + L-alanylglycine <=> Glycine + L-Alanine  (cytosol)
   Genes: (CGC64_RS01685 and CGC64_RS12200) or (CGC64_RS16325 and CGC64_RS06870)

120. Gly-Try aminopeptidase (rxn12847_c0), EC 3.4.11.2
   H2O + Gly-Tyr <=> Glycine + L-Tyrosine  (cytosol)
   Genes: (CGC64_RS01685 and CGC64_RS12200) or (CGC64_RS16325 and CGC64_RS06870)

121. aminopeptidase (rxn12646_c0), EC 3.4.13.18
   H2O + Gly-Gln <=> Glycine + L-Glutamine  (cytosol)
   Genes: (CGC64_RS01685 and CGC64_RS12200) or (CGC64_RS16325 and CGC64_RS06870)

122. Gly-Cys aminopeptidase (rxn12844_c0), EC 3.4.11.2
   H2O + Gly-Cys <=> Glycine + L-Cysteine  (cytosol)
   Genes: (CGC64_RS01685 and CGC64_RS12200) or (CGC64_RS16325 and CGC64_RS06870)

123. methionyl aminopeptidase (rxn12634_c0)
   H2O + gly-glu-L <=> L-Glutamate + Glycine  (cytosol)
   Genes: (CGC64_RS01685 and CGC64_RS12200) or (CGC64_RS16325 and CGC64_RS06870)

124. 10-Formyltetrahydrofolate:L-glutamate ligase (ADP-forming) (rxn01210_c0), EC 6.3.2.12, 6.3.2.17
   ATP + L-Glutamate + 10-Formyltetrahydrofolate => ADP + Phosphate + H+ + 10-Formyl-THF-L-glutamate  (cytosol)
   Genes: CGC64_RS14885
   KEGG R01654

125. methionyl aminopeptidase (rxn12640_c0)
   H2O + ala-L-glu-L <=> L-Glutamate + L-Alanine  (cytosol)
   Genes: (CGC64_RS01685 and CGC64_RS12200) or (CGC64_RS16325 and CGC64_RS06870)

126. 4-Hydroxy-L-glutamate:2-oxoglutarate aminotransferase (rxn02339_c0), EC 2.6.1.23
   2-Oxoglutarate + 4-Hydroxy-L-glutamate <=> L-Glutamate + 4-Hydroxy-2-oxoglutarate  (cytosol)
   Genes: CGC64_RS06375 and CGC64_RS18520 and CGC64_RS11770 and CGC64_RS00865 and CGC64_RS15695
   KEGG R03266

127. methionyl aminopeptidase (rxn12644_c0)
   H2O + ala-L-Thr-L <=> L-Alanine + L-Threonine  (cytosol)
   Genes: (CGC64_RS01685 and CGC64_RS12200) or (CGC64_RS16325 and CGC64_RS06870)

128. aminopeptidase (rxn12639_c0), EC 3.4.13.18
   H2O + Ala-Gln <=> L-Alanine + L-Glutamine  (cytosol)
   Genes: (CGC64_RS01685 and CGC64_RS12200) or (CGC64_RS16325 and CGC64_RS06870)

129. aminopeptidase (rxn12633_c0), EC 3.4.13.18
   H2O + ala-L-asp-L <=> L-Alanine + L-Aspartate  (cytosol)
   Genes: (CGC64_RS01685 and CGC64_RS12200) or (CGC64_RS16325 and CGC64_RS06870)

130. aminopeptidase (rxn12642_c0), EC 3.4.13.18
   H2O + Ala-His <=> L-Alanine + L-Histidine  (cytosol)
   Genes: (CGC64_RS01685 and CGC64_RS12200) or (CGC64_RS16325 and CGC64_RS06870)

131. methionyl aminopeptidase (rxn12636_c0)
   H2O + H+ + met-L-ala-L <=> L-Alanine + L-Methionine  (cytosol)
   Genes: (CGC64_RS01685 and CGC64_RS12200) or (CGC64_RS16325 and CGC64_RS06870)

132. aminopeptidase (rxn12635_c0), EC 3.4.13.18
   H2O + Gly-Met <=> Glycine + L-Methionine  (cytosol)
   Genes: (CGC64_RS01685 and CGC64_RS12200) or (CGC64_RS16325 and CGC64_RS06870)

133. Gly-Leu aminopeptidase (rxn12845_c0), EC 3.4.11.2
   H2O + Gly-Leu <=> Glycine + L-Leucine  (cytosol)
   Genes: (CGC64_RS01685 and CGC64_RS12200) or (CGC64_RS16325 and CGC64_RS06870)

134. methionyl aminopeptidase (rxn12645_c0)
   H2O + gly-asn-L <=> Glycine + L-Asparagine  (cytosol)
   Genes: (CGC64_RS01685 and CGC64_RS12200) or (CGC64_RS16325 and CGC64_RS06870)

135. isopentadecanoyl-lipoteichoic acid synthesis (n=24), linked, glucose substituted (rxn10304_c0), EC 2.4.1.52
   24 UDP-glucose + Isopentadecanoyllipoteichoic acid (n=24), linked, unsubstituted <=> 24 UDP + Isopentadecanoyllipoteichoic acid (n=24), linked, glucose substituted  (cytosol)
   Genes: CGC64_RS11515

136. NAD kinase (dTTP) (rxn10060_c0), EC 2.7.1.23
   NAD + TTP <=> NADP + H+ + dTDP  (cytosol)
   Genes: CGC64_RS06285

137. methionyl aminopeptidase (rxn12638_c0)
   H2O + gly-pro-L => Glycine + L-Proline  (cytosol)
   Genes: (CGC64_RS01685 and CGC64_RS12200) or (CGC64_RS16325 and CGC64_RS06870)

138. FACOAL150(anteiso) (rxn05248_c0), EC 6.2.1.3
   ATP + CoA + fa4 => PPi + AMP + fa4coa  (cytosol)
   Genes: CGC64_RS12475 and CGC64_RS11295 and CGC64_RS02205 and CGC64_RS00050 and CGC64_RS05005

139. pyruvate ferredoxin oxidoreductase (rxn05938_c0), EC 1.2.7.1
   CO2 + Acetyl-CoA + H+ + Reducedferredoxin <=> CoA + Pyruvate + Oxidizedferredoxin  (cytosol)
   Genes: CGC64_RS16820

140. 2-Acetolactate pyruvate-lyase (carboxylating) (rxn02185_c0), EC 2.2.1.6
   TPP + ALCTT <=> Pyruvate + 2-Hydroxyethyl-ThPP  (cytosol)
   Genes: CGC64_RS18235 and CGC64_RS18230
   KEGG R03050

141. (S)-2-Aceto-2-hydroxybutanoate pyruvate-lyase (carboxylating) (rxn03194_c0), EC 2.2.1.6
   2-Oxobutyrate + 2-Hydroxyethyl-ThPP <=> TPP + 2-Aceto-2-hydroxybutanoate  (cytosol)
   Genes: CGC64_RS18235 and CGC64_RS18230
   KEGG R04673

142. NCAIR synthetase and NCAIR mutase (rxn05229_c0)
   ATP + H2CO3 + AIR => ADP + Phosphate + H+ + 5'-Phosphoribosyl-4-carboxy-5-aminoimidazole  (cytosol)
   Genes: CGC64_RS01225

143. 14-methyl-trans-pentadec-2-enoyl-ACP:NAD+ oxidoreductase (A-specific) (rxn05450_c0), EC 1.3.1.0
   NADH + H+ + 14-methyl-trans-pentadec-2-enoyl-ACP => NAD + 14-methyl-pentadecanoyl-ACP  (cytosol)
   Genes: CGC64_RS07245

144. 4-amino-5-hydroxymethyl-2-methylpyrimidine synthetase (rxn09997_c0)
   H2O + AIR <=> 0.5 O2 + Phosphate + H+ + Glycolaldehyde + Toxopyrimidine  (cytosol)
   Genes: CGC64_RS12260

145. Acetyl-CoA:carbon-dioxide ligase (ADP-forming) (rxn06673_c0), EC 6.4.1.2
   Acetyl-CoA + Carboxybiotin-carboxyl-carrier protein => Malonyl-CoA + Holo-[carboxylase]  (cytosol)
   Genes: CGC64_RS17620 and CGC64_RS15545
   KEGG R04386

146. 10-methyl-trans-undec-2-enoyl-ACP:NAD+ oxidoreductase (A-specific) (rxn05448_c0), EC 1.3.1.0
   NADH + H+ + 10-methyl-trans-undec-2-enoyl-ACP => NAD + 10-methyl-undecanoyl-ACP  (cytosol)
   Genes: CGC64_RS07245

147. 10-methyl-undecanoyl-ACP:malonyl-[acyl-carrier-protein] C-acyltransferase (decarboxylating) (rxn05425_c0), EC 2.3.1.0
   Malonyl-acyl-carrierprotein- + 10-methyl-undecanoyl-ACP => CO2 + ACP + 12-methyl-3-oxo-tridecanoyl-ACP  (cytosol)
   Genes: CGC64_RS05935 and CGC64_RS11780 and CGC64_RS04330

148. 12-methyl-3-oxo-tridecanoyl-ACP:NADP+ oxidoreductase (rxn05426_c0), EC 1.1.1.0
   NADPH + H+ + 12-methyl-3-oxo-tridecanoyl-ACP <=> NADP + 12-methyl-3-hydroxy-tridecanoyl-ACP  (cytosol)
   Genes: CGC64_RS13995 and CGC64_RS17585 and CGC64_RS05750

149. 6-methyl-trans-hept-2-enoyl-ACP:NAD+ oxidoreductase (A-specific) (rxn05446_c0), EC 1.3.1.0
   NADH + H+ + 6-methyl-trans-hept-2-enoyl-ACP => NAD + 6-methyl-heptanoyl-ACP  (cytosol)
   Genes: CGC64_RS07245

150. 6-methyl-heptanoyl-ACP:malonyl-[acyl-carrier-protein] C-acyltransferase (decarboxylating) (rxn05417_c0), EC 2.3.1.0
   Malonyl-acyl-carrierprotein- + 6-methyl-heptanoyl-ACP => CO2 + ACP + 8-methyl-3-oxo-nonanoyl-ACP  (cytosol)
   Genes: CGC64_RS04330 and CGC64_RS11780 and CGC64_RS05935

151. 8-methyl-3-oxo-nonanoyl-ACP:NADP+ oxidoreductase (rxn05418_c0), EC 1.1.1.0
   NADPH + H+ + 8-methyl-3-oxo-nonanoyl-ACP <=> NADP + 8-methyl-3-hydroxy-nonanoyl-ACP  (cytosol)
   Genes: CGC64_RS17585 and CGC64_RS13995 and CGC64_RS05750

152. guanylate kinase (GMP:dATP) (rxn09562_c0)
   H+ + dATP + GMP <=> GDP + dADP  (cytosol)
   Genes: CGC64_RS17920

153. RNA transcription (rxn13784_c0)
   => RNA transcription  (cytosol)
   Genes: CGC64_RS17750 and CGC64_RS04325 and CGC64_RS01825 and CGC64_RS03735 and CGC64_RS13715 and CGC64_RS01655 and CGC64_RS14735 and CGC64_RS04610 and CGC64_RS01820

154. anteisoheptadecanoyl-lipoteichoic acid synthesis (n=24), linked, glucose substituted (rxn10302_c0), EC 2.4.1.52
   24 UDP-glucose + Anteisoheptadecanoyllipoteichoic acid (n=24), linked, unsubstituted <=> 24 UDP + Anteisoheptadecanoyllipoteichoic acid (n=24), linked, glucose substituted  (cytosol)
   Genes: CGC64_RS11515

155. alpha-N-arabinofuranosidase (rxn09988_c0), EC 3.2.1.55
   2 H2O + Arabinan => 3 L-Arabinose  (cytosol)
   Genes: CGC64_RS05270 and CGC64_RS10350 and CGC64_RS07215

156. aminopeptidase (rxn12643_c0), EC 3.4.13.18
   H2O + Ala-Leu => L-Alanine + L-Leucine  (cytosol)
   Genes: (CGC64_RS01685 and CGC64_RS12200) or (CGC64_RS16325 and CGC64_RS06870)

157. myristoyl-lipoteichoic acid synthesis (n=24), linked, glucose substituted (rxn10299_c0), EC 2.4.1.52
   24 UDP-glucose + Myristoyllipoteichoic acid (n=24), linked, unsubstituted <=> 24 UDP + Myristoyllipoteichoic acid (n=24), linked, glucose substituted  (cytosol)
   Genes: CGC64_RS11515

158. FACOAL170(anteiso) (rxn05251_c0), EC 6.2.1.3
   ATP + CoA + fa12 => PPi + AMP + fa12coa  (cytosol)
   Genes: CGC64_RS12475 and CGC64_RS11295 and CGC64_RS02205 and CGC64_RS00050 and CGC64_RS05005

159. Protein biosynthesis (rxn13782_c0)
   => Protein biosynthesis  (cytosol)
   Genes: CGC64_RS01835 and CGC64_RS01755 and CGC64_RS10560 and CGC64_RS07770 and CGC64_RS10470 and CGC64_RS17115 and CGC64_RS01780 and CGC64_RS06120 and CGC64_RS06100 and CGC64_RS01745 and CGC64_RS01840 and CGC64_RS01695 and CGC64_RS01705 and CGC64_RS01660 and CGC64_RS01750 and CGC64_RS05415 and CGC64_RS01125 and CGC64_RS01650 and CGC64_RS07785 and CGC64_RS16560 and CGC64_RS06115 and CGC64_RS04295 and CGC64_RS03750 and CGC64_RS01720 and CGC64_RS06775 and CGC64_RS02215 and CGC64_RS01725 and CGC64_RS01775 and CGC64_RS13855 and CGC64_RS01730 and CGC64_RS01700 and CGC64_RS07780 and CGC64_RS01675 and CGC64_RS02815 and CGC64_RS01900 and CGC64_RS12140 and CGC64_RS01830 and CGC64_RS06420 and CGC64_RS13850 and CGC64_RS01935 and CGC64_RS01710 and CGC64_RS01770 and CGC64_RS01785 and CGC64_RS01735 and CGC64_RS18410 and CGC64_RS01665 and CGC64_RS01790 and CGC64_RS01740 and CGC64_RS01760 and CGC64_RS16225 and CGC64_RS10465 and CGC64_RS08060 and CGC64_RS10455 and CGC64_RS09835 and CGC64_RS01765 and CGC64_RS02555 and CGC64_RS05930 and CGC64_RS00100 and CGC64_RS16675 and CGC64_RS01795 and CGC64_RS01670 and CGC64_RS13325 and CGC64_RS03310 and CGC64_RS13585 and CGC64_RS01805 and CGC64_RS04740 and CGC64_RS01810 and CGC64_RS06125 and CGC64_RS00090 and CGC64_RS01715 and CGC64_RS06055 and CGC64_RS00095

160. Adenosine 3',5'-bisphosphate 3'-phosphohydrolase (rxn00137_c0), EC 3.1.3.7
   H2O + Adenosine 3-5-bisphosphate => Phosphate + AMP  (cytosol)
   Genes: CGC64_RS10400
   KEGG R00188

161. Poly(glycerol-phosphate) alpha-glucosyltransferase (rxn10193_c0), EC 2.4.1.52
   45 UDP-glucose + Prenol-45n teichoic acid <=> 45 UDP + Prenol-45n teichoic acid-glucose substituted  (cytosol)
   Genes: CGC64_RS11515

162. anteisopentadecanoyl-lipoteichoic acid synthesis (n=24), linked, glucose substituted (rxn10305_c0), EC 2.4.1.52
   24 UDP-glucose + Anteisopentadecanoyllipoteichoic acid (n=24), linked, unsubstituted <=> 24 UDP + Anteisopentadecanoyllipoteichoic acid (n=24), linked, glucose substituted  (cytosol)
   Genes: CGC64_RS11515

163. teichuronic acid (n=45), unlinked, GalNAc-GlcA repeated (rxn09996_c0)
   45 UDPglucuronate + 45 UDP-N-acetyl-D-galactosamine <=> 45 UDP + 45 UMP + teichuronic acid (GlcA + GalNac, 45 repeating unit)  (cytosol)
   Genes: CGC64_RS14950 and CGC64_RS11565

164. 2-Acetolactate methylmutase (rxn02187_c0), EC 5.4.99.3
   ALCTT <=> 2-Oxo-3-hydroxyisovalerate  (cytosol)
   Genes: CGC64_RS18220
   KEGG R03052

165. 3-Oxooctodecanoyl-ACP:malonyl-[acyl-carrier-protein] C-acyltransferase (decarboxylating) (rxn05460_c0), EC 2.3.1.0
   hexadecanoyl-acp + Malonyl-acyl-carrierprotein- => CO2 + ACP + 3-Oxooctodecanoyl-ACP  (cytosol)
   Genes: CGC64_RS05935 and CGC64_RS11780 and CGC64_RS04330

166. 3-Hydroxyoctodecanoyl-ACP:NADP+ oxidoreductase (rxn05461_c0), EC 1.1.1.0
   NADPH + H+ + 3-Oxooctodecanoyl-ACP <=> NADP + 3-Hydroxyoctodecanoyl-ACP  (cytosol)
   Genes: CGC64_RS13995 and CGC64_RS17585 and CGC64_RS05750

167. rxn04132 (rxn04132_c0)
   H2O + 5-Hydroxyisourate => CO2 + H+ + (R)-Allantoin  (cytosol)
   KEGG R06063

168. D-mannose-6-phosphate aldose-ketose-isomerase (rxn00559_c0), EC 5.3.1.8
   D-mannose-6-phosphate <=> D-fructose-6-phosphate  (cytosol)
   Genes: CGC64_RS10370
   KEGG R00772

169. ATP:D-fructose 6-phosphotransferase (rxn00547_c0), EC 2.7.1.1, 2.7.1.4
   ATP + D-Fructose <=> ADP + H+ + D-fructose-6-phosphate  (cytosol)
   Genes: CGC64_RS04045 and CGC64_RS16855
   KEGG R00760

170. D-glucose-6-phosphate aldose-ketose-isomerase (rxn00558_c0), EC 5.3.1.9
   D-glucose-6-phosphate <=> D-fructose-6-phosphate  (cytosol)
   Genes: CGC64_RS18420
   KEGG R00771

171. FACOAL140(ISO) (rxn05247_c0), EC 6.2.1.3
   ATP + CoA + fa1 => PPi + AMP + fa1coa  (cytosol)
   Genes: CGC64_RS12475 and CGC64_RS11295 and CGC64_RS02205 and CGC64_RS00050 and CGC64_RS05005

172. isotetradecanoyl-lipoteichoic acid synthesis (n=24), linked, glucose substituted (rxn10303_c0), EC 2.4.1.52
   24 UDP-glucose + Isotetradecanoyllipoteichoic acid (n=24), linked, unsubstituted <=> 24 UDP + Isotetradecanoyllipoteichoic acid (n=24), linked, glucose substituted  (cytosol)
   Genes: CGC64_RS11515

173. beta-glucosidase (methyl-alpha-D-glucoside) (rxn09978_c0), EC 3.2.1.21
   H2O + alpha-Methyl-D-glucoside <=> D-Glucose + Methanol  (cytosol)
   Genes: CGC64_RS03215 and CGC64_RS17355 and CGC64_RS08340 and CGC64_RS17350 and CGC64_RS17370 and CGC64_RS16440 and CGC64_RS08095 and CGC64_RS08380

174. D-glucose aldose-ketose-isomerase (rxn00223_c0), EC 5.3.1.5
   D-Glucose <=> D-Fructose  (cytosol)
   Genes: CGC64_RS13305
   KEGG R00307

175. beta-glucosidase (rxn09979_c0), EC 3.2.1.21
   H2O + beta-Methylglucoside <=> D-Glucose + Methanol  (cytosol)
   Genes: CGC64_RS03215 and CGC64_RS17355 and CGC64_RS08340 and CGC64_RS17350 and CGC64_RS17370 and CGC64_RS16440 and CGC64_RS08095 and CGC64_RS08380

176. 4-methyl-trans-pent-2-enoyl-ACP:NAD+ oxidoreductase (A-specific) (rxn05445_c0), EC 1.3.1.0
   NADH + H+ + 4-methyl-trans-pent-2-enoyl-ACP => NAD + 4-methyl-pentanoyl-ACP  (cytosol)
   Genes: CGC64_RS07245

177. 4-methyl-pentanoyl-ACP:malonyl-[acyl-carrier-protein] C-acyltransferase (decarboxylating) (rxn05413_c0), EC 2.3.1.0
   Malonyl-acyl-carrierprotein- + 4-methyl-pentanoyl-ACP => CO2 + ACP + 6-methyl-3-oxo-heptanoyl-ACP  (cytosol)
   Genes: CGC64_RS04330 and CGC64_RS11780 and CGC64_RS05935

178. 6-methyl-3-oxo-heptanoyl-ACP:NADP+ oxidoreductase (rxn05414_c0), EC 1.1.1.0
   NADPH + H+ + 6-methyl-3-oxo-heptanoyl-ACP <=> NADP + 6-methyl-3-hydroxy-heptanoyl-ACP  (cytosol)
   Genes: CGC64_RS17585 and CGC64_RS13995 and CGC64_RS05750

179. 12-methyl-trans-tridec-2-enoyl-ACP:NAD+ oxidoreductase (A-specific) (rxn05449_c0), EC 1.3.1.0
   NADH + H+ + 12-methyl-trans-tridec-2-enoyl-ACP => NAD + 12-methyl-tridecanoyl-ACP  (cytosol)
   Genes: CGC64_RS07245

180. 12-methyl-tridecanoyl-ACP:malonyl-[acyl-carrier-protein] C-acyltransferase (decarboxylating) (rxn05429_c0), EC 2.3.1.0
   Malonyl-acyl-carrierprotein- + 12-methyl-tridecanoyl-ACP => CO2 + ACP + 14-methyl-3-oxo-pentadecanoyl-ACP  (cytosol)
   Genes: CGC64_RS05935 and CGC64_RS11780 and CGC64_RS04330

181. 14-methyl-3-oxo-pentadecanoyl-ACP:NADP+ oxidoreductase (rxn05430_c0), EC 1.1.1.0
   NADPH + H+ + 14-methyl-3-oxo-pentadecanoyl-ACP <=> NADP + 14-methyl-3-hydroxy-pentadecanoyl-ACP  (cytosol)
   Genes: CGC64_RS13995 and CGC64_RS17585 and CGC64_RS05750

182. Glycerone phosphate phosphohydrolase (alkaline optimum) (rxn00743_c0), EC 3.1.3.1, 3.1.3.2
   H2O + Glycerone-phosphate => Phosphate + Glycerone  (cytosol)
   Genes: CGC64_RS00460 and CGC64_RS08130 and CGC64_RS05405
   KEGG R01010

183. FACOAL170(ISO) (rxn05252_c0), EC 6.2.1.3
   ATP + CoA + fa11 => PPi + AMP + fa11coa  (cytosol)
   Genes: CGC64_RS12475 and CGC64_RS11295 and CGC64_RS02205 and CGC64_RS00050 and CGC64_RS05005

184. isohexadecanoyl-lipoteichoic acid synthesis (n=24), linked, glucose substituted (rxn10306_c0), EC 2.4.1.52
   24 UDP-glucose + Isohexadecanoyllipoteichoic acid (n=24), linked, unsubstituted <=> 24 UDP + Isohexadecanoyllipoteichoic acid (n=24), linked, glucose substituted  (cytosol)
   Genes: CGC64_RS11515

185. isoheptadecanoyl-lipoteichoic acid synthesis (n=24), linked, glucose substituted (rxn10301_c0), EC 2.4.1.52
   24 UDP-glucose + Isoheptadecanoyllipoteichoic acid (n=24), linked, unsubstituted <=> 24 UDP + Isoheptadecanoyllipoteichoic acid (n=24), linked, glucose substituted  (cytosol)
   Genes: CGC64_RS11515

186. FACOAL150(ISO) (rxn05249_c0), EC 6.2.1.3
   ATP + CoA + fa3 => PPi + AMP + fa3coa  (cytosol)
   Genes: CGC64_RS12475 and CGC64_RS11295 and CGC64_RS02205 and CGC64_RS00050 and CGC64_RS05005

187. Dihydrolipoamide:NAD+ oxidoreductase (rxn01241_c0), EC 1.8.1.4
   NAD + Dihydrolipoamide <=> NADH + H+ + Lipoamide  (cytosol)
   Genes: CGC64_RS03610 or CGC64_RS10200 or (CGC64_RS15950 and CGC64_RS01970)
   KEGG R01698

188. 8-methyl-trans-non-2-enoyl-ACP:NAD+ oxidoreductase (A-specific) (rxn05447_c0), EC 1.3.1.0
   NADH + H+ + 8-methyl-trans-non-2-enoyl-ACP => NAD + 8-methyl-nonanoyl-ACP  (cytosol)
   Genes: CGC64_RS07245

189. 8-methyl-nonanoyl-ACP:malonyl-[acyl-carrier-protein] C-acyltransferase (decarboxylating) (rxn05421_c0), EC 2.3.1.0
   Malonyl-acyl-carrierprotein- + 8-methyl-nonanoyl-ACP => CO2 + ACP + 10-methyl-3-oxo-undecanoyl-ACP  (cytosol)
   Genes: CGC64_RS05935 and CGC64_RS11780 and CGC64_RS04330

190. 10-methyl-3-oxo-undecanoyl-ACP:NADP+ oxidoreductase (rxn05422_c0), EC 1.1.1.0
   NADPH + H+ + 10-methyl-3-oxo-undecanoyl-ACP <=> NADP + 10-methyl-3-hydroxy-undecanoyl-ACP  (cytosol)
   Genes: CGC64_RS13995 and CGC64_RS17585 and CGC64_RS05750

191. 1,4-alpha-glucan-branching enzyme (rxn05740_c0)
   Phosphate + Glycogen <=> Glucose-1-phosphate + glycogen(n-1)  (cytosol)
   Genes: CGC64_RS14645

192. rxn04133 (rxn04133_c0)
   H2O + 5-Hydroxyisourate => CO2 + H+ + Allantoin  (cytosol)
   KEGG R06064

193. stearoyl-lipoteichoic acid synthesis (n=24), linked, glucose substituted (rxn10300_c0), EC 2.4.1.52
   24 UDP-glucose + Stearoyllipoteichoic acid (n=24), linked, unsubstituted <=> 24 UDP + Stearoyllipoteichoic acid (n=24), linked, glucose substituted  (cytosol)
   Genes: CGC64_RS11515

194. protein-dithiol:NADP+ oxidoreductase (rxn06526_c0), EC 1.8.1.8
   NADP + Protein dithiol <=> NADPH + H+ + Protein disulfide  (cytosol)
   Genes: CGC64_RS09800 and CGC64_RS04710
   KEGG R03914

195. Cystathionine L-homocysteine-lyase (deaminating) (rxn00950_c0), EC 4.4.1.8
   H2O + Cystathionine => NH3 + Pyruvate + Homocysteine  (cytosol)
   Genes: CGC64_RS07160 and CGC64_RS15275
   KEGG R01285

196. trans-Octodec-2-enoyl-ACP:NAD+ oxidoreductase (A-specific) (rxn05464_c0), EC 1.3.1.0
   NADH + H+ + trans-Octodec-2-enoyl-ACP => NAD + Octodecanoyl-ACP  (cytosol)
   Genes: CGC64_RS07245

197. palmitoyl-1-acylglycerol-3-phosphate O-acyltransferase (rxn10211_c0), EC 2.3.1.51
   Palmitoyl-CoA + 1-hexadecanoyl-sn-glycerol 3-phosphate => CoA + 1,2-dihexadecanoyl-sn-glycerol 3-phosphate  (cytosol)
   Genes: CGC64_RS10025

198. 4-hydroxy-benzyl-alcohol dehydrogenase (rxn12239_c0)
   NAD + 4-Hydroxy-benzylalcohol => NADH + H+ + p-Hydroxybenzaldehyde  (cytosol)

199. rxn12008 (rxn12008_c0), EC 2.5.1.-
   Isopentenyldiphosphate + all-trans-Heptaprenyl diphosphate => PPi + H+ + Farnesylfarnesylgeraniol  (cytosol)
   KEGG R05611

200. 2-octaprenylphenol hydroxylase (rxn12225_c0)
   O2 + 2 2-Octaprenylphenol => 2 2-Octaprenyl-6-hydroxyphenol  (cytosol)

201. 2-octaprenyl-6-methoxyphenol hydroxylase (rxn12224_c0)
   O2 + 2-Octaprenyl-6-methoxyphenol => H2O + 2-Octaprenyl-6-methoxy-1,4-benzoquinone  (cytosol)

202. peptide-methionine:thioredoxin-disulfide S-oxidoreductase (rxn07438_c0), EC 1.8.4.12
   H2O + trdox + Peptide-L-methionine <=> trdrd + Peptide-L-methionine (R)-S-oxide  (cytosol)
   Genes: CGC64_RS01165
   KEGG R07607

203. hydrogen peroxide reductase (thioredoxin) (rxn09296_c0), EC 1.11.1.-
   H2O2 + trdrd => 2 H2O + trdox  (cytosol)
   Genes: CGC64_RS09985 and CGC64_RS00280 and CGC64_RS15575 and CGC64_RS07940 and CGC64_RS17605

204. S-Adenosyl-L-methionine hydrolase (rxn00125_c0), EC 3.3.1.2
   H+ + 5-Methylthioadenosine + L-Homoserine => H2O + S-Adenosyl-L-methionine  (cytosol)
   KEGG R00175

205. Spermidine synthase (rxn13085_c0)
   S-Adenosyl-L-methionine + Putrescine => CO2 + 5-Methylthioadenosine + Spermidine  (cytosol)